Path2Models BMID000000142058: Tyrosine metabolism
Organism: Sulfolobus islandicus (strain HVE10/4)
9 reactions and 8 genes.
The model assigns no subsystems; reactions are grouped by the KEGG pathway of their KEGG reaction, so a group may be only a fragment of its pathway. Arrows are two-way because the pipeline did not curate directions.

1. 3,4-dihydroxyphenylethyleneglycol:NAD+ oxidoreductase (MNXR111_i), EC 1.1.1.1
   3,4-dihydroxyphenylethyleneglycol + NAD(+) <=> H(+) + NADH(2-) + 3,4-dihydroxymandelaldehyde  (intracellular)
   Genes: SIH_RS03830 or SIH_RS05310
   KEGG R04880

2. 4-hydroxyphenylacetate,NADH:oxygen oxidoreductase (3-hydroxylating) (MNXR10295_i), EC 1.14.14.9
   H2O + (3,4-dihydroxyphenyl)acetate + NAD(+) <=> H(+) + NADH(2-) + dioxygen + 4-hydroxyphenylacetate  (intracellular)
   Genes: SIH_RS03315
   KEGG R02698

3. 3-Hydroxyphenylacetate,NADH:oxygen oxidoreductase (3-hydroxylating) (MNXR15304_i), EC 1.14.14.9
   H2O + (3,4-dihydroxyphenyl)acetate + NAD(+) <=> H(+) + NADH(2-) + 3-hydroxyphenylacetate + dioxygen  (intracellular)
   Genes: SIH_RS03315
   KEGG R03299

4. Homogentisate:oxygen 1,2-oxidoreductase (decyclizing) (MNXR2959_i), EC 1.13.11.5
   H(+) + 4-maleylacetoacetate <=> homogentisate + dioxygen  (intracellular)
   Genes: SIH_RS04050
   KEGG R02519

5. Tyramine:oxygen oxidoreductase(deaminating)(flavin-containing) (MNXR5174_i), EC 1.4.3.21, 1.4.3.22, 1.4.3.4, 1.4.3.6, 1.4.9.2
   H2O + dioxygen + tyramine <=> NH4(+) + hydrogen peroxide + (4-hydroxyphenyl)acetaldehyde  (intracellular)
   Genes: SIH_RS13695
   KEGG R02382

6. 4-(2-Aminoethyl)-1,2-benzenediol:oxygen oxidoreductase(deaminating)(flavin-containing) (MNXR222_i), EC 1.4.3.21, 1.4.3.4, 1.4.3.6, 1.4.9.2
   H2O + dopamine + dioxygen <=> 3,4-dihydroxyphenylacetaldehyde + NH4(+) + hydrogen peroxide  (intracellular)
   Genes: SIH_RS13695
   KEGG R04300

7. L-Tyrosine:oxygen oxidoreductase (deaminating) (MNXR14134_i), EC 1.4.3.2
   H(+) + H2O + dioxygen + L-tyrosine zwitterion <=> H(+) + NH4(+) + 3-(4-hydroxyphenyl)pyruvate + hydrogen peroxide  (intracellular)
   Genes: SIH_RS06735 or hisC or SIH_RS08600
   KEGG R00729

8. L-tyrosine:2-oxoglutarate aminotransferase (MNXR32524_i), EC 2.6.1.1, 2.6.1.5, 2.6.1.57, 2.6.1.9
   2-oxoglutarate + L-tyrosine zwitterion <=> 3-(4-hydroxyphenyl)pyruvate + L-glutamate  (intracellular)
   Genes: SIH_RS06735 or hisC or SIH_RS08600
   KEGG R00734

9. L-tyrosine:pyruvate aminotransferase (MNXR18726_i), EC 2.6.1.58
   pyruvate + L-tyrosine zwitterion <=> 3-(4-hydroxyphenyl)pyruvate + L-alanine zwitterion  (intracellular)
   Genes: SIH_RS06735 or hisC or SIH_RS08600
   KEGG R09254